Naphthalene degradation in Limosilactobacillus reuteri
Subsystem of Lactobacillus reuteri strain 107e (Tjmoutinho/Lactobacillus), a genome-scale metabolic model of Limosilactobacillus reuteri. It holds 7 reactions and 5 genes.
The model file names no subsystems; reactions are grouped by the subsystem or pathway that their identifiers have in BiGG, VMH, KEGG or MetaCyc, so a group may be only a fragment of its pathway.

1. rxn04723 (rxn04723_c), EC 1.2.1.-
   H2O + NAD + 3-Methylsalicylaldehyde <=> NADH + 2 H+ + 3-Methylsalicylate  (cytosol)
   Genes: 1598_._336_._peg_._1626

2. (2-naphthyl)methanol:NAD+ oxidoreductase (rxn04736_c), EC 1.1.1.1
   NAD + (2-Naphthyl)methanol <=> NADH + H+ + 2-Naphthaldehyde  (cytosol)
   Genes: 1598_._336_._peg_._421 or 1598_._336_._peg_._468 or 1598_._336_._peg_._675 or 1598_._336_._peg_._725

3. rxn04737 (rxn04737_c), EC 1.2.1.-
   H2O + NAD + 2-Naphthaldehyde <=> NADH + 2 H+ + 2-Naphthoic acid  (cytosol)
   Genes: 1598_._336_._peg_._1626

4. salicylaldehyde:NAD+ oxidoreductase (rxn02107_c), EC 1.2.1.-, 1.2.1.65
   H2O + NAD + Salicylaldehyde <=> NADH + 2 H+ + SALC  (cytosol)
   Genes: 1598_._336_._peg_._1626

5. 1-hydroxymethylnaphthalene:NAD+ oxidoreductase (rxn04726_c), EC 1.1.1.1
   NAD + 1-Naphthalenemethanol <=> NADH + H+ + 1-Naphthaldehyde  (cytosol)
   Genes: 1598_._336_._peg_._421 or 1598_._336_._peg_._468 or 1598_._336_._peg_._675 or 1598_._336_._peg_._725

6. rxn04727 (rxn04727_c), EC 1.2.1.-
   H2O + NAD + 1-Naphthaldehyde <=> NADH + 2 H+ + 1-Naphthoic acid  (cytosol)
   Genes: 1598_._336_._peg_._1626

7. rxn04744 (rxn04744_c), EC 1.2.1.-
   H2O + NAD + 4-Hydroxymethylsalicylaldehyde <=> NADH + 2 H+ + 4-Hydroxymethylsalicylate  (cytosol)
   Genes: 1598_._336_._peg_._1626